Cardiolipin Biosynthesis CL(i-13:0/i-24:0/i-14:0/i-22:0) (SMP0060660, PW061610)

Organism: Homo sapiens
Category: Disease

Summary:
Cardiolipin (CL) is an important component of the inner mitochondrial membrane where it constitutes about 20% of the total lipid composition. It is essential for the optimal function of numerous enzymes that are involved in mitochondrial energy metabolism. (Wikipedia) Cardiolipin biosynthesis occurs mainly in the mitochondria, but there also exists an alternative synthesis route for CDP-diacylglycerol that takes place in the endoplasmic reticulum. This second route may supplement this pathway. All membrane-localized enzymes are coloured dark green in the image. First, dihydroxyacetone phosphate (or glycerone phosphate) from glycolysis is used by the cytosolic enzyme glycerol-3-phosphate dehydrogenase [NAD(+)] to synthesize sn-glycerol 3-phosphate. Second, the mitochondrial outer membrane enzyme glycerol-3-phosphate acyltransferase esterifies an acyl-group to the sn-1 position of sn-glycerol 3-phosphate to form 1-acyl-sn-glycerol 3-phosphate (lysophosphatidic acid or LPA). Third, the enzyme 1-acyl-sn-glycerol-3-phosphate acyltransferase converts LPA into phosphatidic acid (PA or 1,2-diacyl-sn-glycerol 3-phosphate) by esterifying an acyl-group to the sn-2 position of the glycerol backbone. PA is then transferred to the inner mitochondrial membrane to continue cardiolipin synthesis. Fourth, magnesium-dependent phosphatidate cytidylyltransferase catalyzes the conversion of PA into CDP-diacylglycerol. Fifth, CDP-diacylglycerol--glycerol-3-phosphate 3-phosphatidyltransferase synthesizes phosphatidylglycerophosphate (PGP). Sixth, phosphatidylglycerophosphatase and protein-tyrosine phosphatase dephosphorylates PGP to form phosphatidylglycerol (PG). Last, cardiolipin synthase catalyzes the synthesis of cardiolipin by transferring a phosphatidyl group from a second CDP-diacylglycerol to PG. It requires a divalent metal cation cofactor. Newly synthesized cardiolipins undergo remodeling, a process carried out by the enzyme tafazzin. A mutated tafazzin gene disrupts this post-synthetic remodeling and causes Barth syndrome (BTHS), an X-linked human disease (PMID: 16973164). BTHS patients seem to lack acyl specificity and consequently, many potential cardiolipin species can exist (PMID: 16226238).

Proteins:
Phosphatidate cytidylyltransferase 2 (CDS2, O95674); Cardiolipin synthase (CRLS1, Q9UJA2); CDP-diacylglycerol--glycerol-3-phosphate 3-phosphatidyltransferase, mitochondrial (PGS1, Q32NB8); Glycerol-3-phosphate acyltransferase 1, mitochondrial (GPAM, Q9HCL2); Glycerol-3-phosphate dehydrogenase [NAD(+)], cytoplasmic (GPD1, P21695); Phosphatidylglycerophosphatase and protein-tyrosine phosphatase 1 (PTPMT1, Q8WUK0); 1-acyl-sn-glycerol-3-phosphate acyltransferase epsilon (AGPAT5, Q9NUQ2)

Metabolites:
CDP-DG(i-13:0/i-24:0); CDP-DG(i-14:0/i-22:0); CL(i-13:0/i-24:0/i-14:0/i-22:0); Coenzyme A; Cytidine monophosphate; Cytidine triphosphate; Dihydroxyacetone phosphate; Glycerol 3-phosphate; Hydrogen Ion; Isotetracosanoyl-CoA; Isotridecanoyl-CoA; LPA(i-13:0/0:0); NAD; NADH; PA(i-13:0/i-24:0); PG(i-13:0/i-24:0); PGP(i-13:0/i-24:0); Phosphate; Pyrophosphate; Water

Reactions and transport:
1. NADH + Dihydroxyacetone phosphate + Hydrogen Ion => NAD + Glycerol 3-phosphate; catalyst: Glycerol-3-phosphate dehydrogenase [NAD(+)], cytoplasmic (GPD1)
2. Isotridecanoyl-CoA + Glycerol 3-phosphate => Coenzyme A + LPA(i-13:0/0:0); catalyst: Glycerol-3-phosphate acyltransferase 1, mitochondrial (GPAM)
3. Isotetracosanoyl-CoA + LPA(i-13:0/0:0) => Coenzyme A + PA(i-13:0/i-24:0); catalyst: 1-acyl-sn-glycerol-3-phosphate acyltransferase epsilon (AGPAT5)
4. Cytidine triphosphate + PA(i-13:0/i-24:0) => CDP-DG(i-13:0/i-24:0) + Pyrophosphate; catalyst: Phosphatidate cytidylyltransferase 2 (CDS2); EC 2.7.7.41
5. CDP-DG(i-13:0/i-24:0) + Glycerol 3-phosphate => Cytidine monophosphate + PGP(i-13:0/i-24:0); catalyst: CDP-diacylglycerol--glycerol-3-phosphate 3-phosphatidyltransferase, mitochondrial (PGS1); EC 2.7.8.5
6. Water + PGP(i-13:0/i-24:0) => PG(i-13:0/i-24:0) + Phosphate; catalyst: Phosphatidylglycerophosphatase and protein-tyrosine phosphatase 1 (PTPMT1)
7. CDP-DG(i-14:0/i-22:0) + PG(i-13:0/i-24:0) => Cytidine monophosphate + CL(i-13:0/i-24:0/i-14:0/i-22:0); catalyst: Cardiolipin synthase (CRLS1)

Linked pathways:
Glycolysis via Dihydroxyacetone phosphate

References:
PMID 16678169, PMID 21173190, PMID 22409430, PMID 18238778, PMID 16460752, PMID 24549054, PMID 7772607, PMID 14702039, PMID 17974005